S56_minglc_871_04-11-2021 (andreas-wagner-uzh/community-assembly-2022): genome-scale metabolic model of an organism or community that the file does not name
File S56_minglc_871_04-11-2021.xml in the GitHub repository andreas-wagner-uzh/community-assembly-2022.

The model has 2163 reactions, 5616 metabolites and 0 genes. Metabolites by compartment: cytosol 4836, periplasm 447, extracellular space 333.
The model file names no subsystems; reactions are grouped by the subsystem or pathway that their identifiers have in BiGG, VMH, KEGG or MetaCyc, so a group may be only a fragment of its pathway.

Subsystems (reactions, genes):
- Transport: 775, 0
- Reactions with no subsystem: 724, 0
- Exchange and demand reactions: 316, 0
- Benzoate degradation: 16, 0
- Arginine and proline metabolism: 16, 0
- Cysteine and methionine metabolism: 13, 0
- Purine metabolism: 12, 0
- Tyrosine metabolism: 12, 0
- Glycine, serine and threonine metabolism: 10, 0
- Phenylalanine metabolism: 9, 0
- Caffeine metabolism: 9, 0
- Pyruvate metabolism: 8, 0
- Pentose and glucuronate interconversions: 8, 0
- Ascorbate and aldarate metabolism: 8, 0
- Aminobenzoate degradation: 8, 0
- Methane metabolism: 7, 0
- Phenylpropanoid biosynthesis: 7, 0
- Alanine, aspartate and glutamate metabolism: 7, 0
- Histidine metabolism: 7, 0
- Phenylalanine, tyrosine and tryptophan biosynthesis: 6, 0
- Glyoxylate and dicarboxylate metabolism: 6, 0
- Butanoate metabolism: 6, 0
- Fructose and mannose metabolism: 6, 0
- Riboflavin metabolism: 5, 0
- Tryptophan metabolism: 5, 0
- Lysine degradation: 5, 0
- Pantothenate and CoA biosynthesis: 5, 0
- Pentose phosphate pathway: 5, 0
- Nicotinate and nicotinamide metabolism: 4, 0
- Sulfur metabolism: 4, 0
- C5-Branched dibasic acid metabolism: 4, 0
- Folate biosynthesis: 4, 0
- One carbon pool by folate: 4, 0
- Propanoate metabolism: 4, 0
- Glycolysis / Gluconeogenesis: 4, 0
- Tropane, piperidine and pyridine alkaloid biosynthesis: 4, 0
- Pyrimidine metabolism: 4, 0
- Primary bile acid biosynthesis: 4, 0
- beta-Alanine metabolism: 3, 0
- Toluene degradation: 3, 0
- D-Arginine and D-ornithine metabolism: 3, 0
- Valine, leucine and isoleucine biosynthesis: 3, 0
- Porphyrin and chlorophyll metabolism: 3, 0
- Lysine biosynthesis: 3, 0
- Flavonoid biosynthesis: 3, 0
- Galactose metabolism: 3, 0
- Carotenoid biosynthesis: 2, 0
- Chloroalkane and chloroalkene degradation: 2, 0
- Glycerophospholipid metabolism: 2, 0
- Amino sugar and nucleotide sugar metabolism: 2, 0
- Carbon fixation pathways in prokaryotes: 2, 0
- Xylene degradation: 2, 0
- Terpenoid backbone biosynthesis: 2, 0
- Insect hormone biosynthesis: 2, 0
- adenosylcobalamin biosynthesis II (aerobic): 2, 0
- propene degradation: 2, 0
- Thiamine metabolism: 2, 0
- D-Glutamine and D-glutamate metabolism: 2, 0
- Fatty Acid Degradation: 2, 0
- Vitamin B6 metabolism: 2, 0
- Ubiquinone and other terpenoid-quinone biosynthesis: 2, 0
- N-methyl-Δ1-pyrrolinium cation biosynthesis: 1, 0
- Sphingolipid metabolism: 1, 0
- L-valine degradation I: 1, 0
- Biosynthesis of siderophore group nonribosomal peptides: 1, 0
- Inositol phosphate metabolism: 1, 0
- Arachidonic acid metabolism: 1, 0
- Biotin metabolism: 1, 0
- Styrene degradation: 1, 0
- catechol degradation to beta-ketoadipate: 1, 0
- Spodoptera littoralis pheromone biosynthesis: 1, 0
- Isoflavonoid biosynthesis: 1, 0
- superpathway of purines degradation in plants: 1, 0
- Glycerolipid metabolism: 1, 0
- Steroid biosynthesis: 1, 0
- Biosynthesis of unsaturated fatty acids: 1, 0
- L-proline biosynthesis II (from arginine): 1, 0
- TCA cycle IV (2-oxoglutarate decarboxylase): 1, 0
- 4-chlorocatechol degradation: 1, 0
- Glutathione metabolism: 1, 0
- Nitrogen metabolism: 1, 0
- homospermidine biosynthesis: 1, 0
- methane oxidation to methanol I: 1, 0
- Steroid hormone biosynthesis: 1, 0
- glycolysis V (Pyrococcus): 1, 0
- Retinol metabolism: 1, 0
- manganese oxidation I: 1, 0
- Carbon fixation in photosynthetic organisms: 1, 0
- oxalate biosynthesis: 1, 0
- choline-O-sulfate degradation: 1, 0
- DDT degradation: 1, 0
- D-sorbitol biosynthesis I: 1, 0
- Taurine and hypotaurine metabolism: 1, 0
- Polycyclic aromatic hydrocarbon degradation: 1, 0
- Cyanoamino acid metabolism: 1, 0
- L-glutamate degradation V (via hydroxyglutarate): 1, 0
- Fatty acid elongation: 1, 0
- tetrahydropteridine recycling: 1, 0
- Fluorobenzoate degradation: 1, 0
- 4-hydroxyphenylacetate degradation: 1, 0
- rosmarinic acid biosynthesis I: 1, 0
- Synthesis and degradation of ketone bodies: 1, 0
- conversion of succinate to propanoate: 1, 0
- Starch and sucrose metabolism: 1, 0
- acetyl-CoA fermentation to butanoate II: 1, 0
- Chlorocyclohexane and chlorobenzene degradation: 1, 0
- Valine, leucine and isoleucine degradation: 1, 0
- D-arabinose degradation II: 1, 0
- L-idonate degradation: 1, 0

Biomass reaction ECOLI_1_Biomass: H2O [cytosol] + ATP [cytosol] + NAD [cytosol] + NADP [cytosol] + CoA [cytosol] + FAD [cytosol] + Pyridoxal phosphate [cytosol] + S-Adenosyl-L-methionine [cytosol] + Fe2+ [cytosol] + L-Glutamate [cytosol] + Heme [cytosol] + Manganese [cytosol] + Glycine [cytosol] + Zn2+ [cytosol] + L-Alanine [cytosol] + GTP [cytosol] + L-Lysine [cytosol] + L-Aspartate [cytosol] + Sulfate [cytosol] + L-Arginine [cytosol] + CTP [cytosol] + L-Glutamine [cytosol] + L-Serine [cytosol] + TPP [cytosol] + L-Methionine [cytosol] + UTP [cytosol] + Ca2+ [cytosol] + L-Tryptophan [cytosol] + L-Phenylalanine [cytosol] + L-Tyrosine [cytosol] + L-Cysteine [cytosol] + Tetrahydrofolate [cytosol] + C00115 [cytosol] + L-Leucine [cytosol] + dATP [cytosol] + L-Histidine [cytosol] + 5-10-Methylenetetrahydrofolate [cytosol] + L-Proline [cytosol] + L-Asparagine [cytosol] + Co2+ [cytosol] + L-Valine [cytosol] + L-Threonine [cytosol] + 10-Formyltetrahydrofolate [cytosol] + K+ [cytosol] + Riboflavin [cytosol] + dGTP [cytosol] + Mg [cytosol] + L-Isoleucine [cytosol] + dCTP [cytosol] + TTP [cytosol] + Siroheme [cytosol] + NH3 [cytosol] + C03543 [cytosol] + 2-Octaprenyl-6-hydroxyphenol [cytosol] + kdo2-lipid iva [extracellular space] + Molybdate [cytosol] + cu2 [cytosol] + fe3 [cytosol] + murein5px4p [periplasm] + Phosphatidylethanolamine (dihexadecanoyl, n-C16:0) [cytosol] + pe160 [periplasm] + Phosphatidylethanolamine (dihexadec-9enoyl, n-C16:1) [cytosol] + pe161 [periplasm] => ADP [cytosol] + Phosphate [cytosol] + PPi [cytosol] + H+ [cytosol]

Biomass reaction E. coli biomass objective function (iJO1366) - WT - with 53.95 GAM estimate: 0.000223 2-Demethylmenaquinol 8 [cytosol] + 2.5e-05 [2Fe-2S] iron-sulfur cluster [cytosol] + 0.000248 [4Fe-4S] iron-sulfur cluster [cytosol] + 48.7529 H2O [cytosol] + 54.12 ATP [cytosol] + 0.001787 NAD [cytosol] + 4.5e-05 NADH [cytosol] + 0.000335 NADPH [cytosol] + 0.000112 NADP [cytosol] + 0.000168 CoA [cytosol] + 0.000223 FAD [cytosol] + 0.000223 Pyridoxal phosphate [cytosol] + 0.000223 S-Adenosyl-L-methionine [cytosol] + 0.006388 Fe2+ [cytosol] + 0.000279 Acetyl-CoA [cytosol] + 0.255712 L-Glutamate [cytosol] + 0.000223 Heme [cytosol] + 0.000658 Manganese [cytosol] + 0.595297 Glycine [cytosol] + 0.000324 Zn2+ [cytosol] + 0.499149 L-Alanine [cytosol] + 0.209121 GTP [cytosol] + 0.333448 L-Lysine [cytosol] + 0.234232 L-Aspartate [cytosol] + 0.000223 GSH [cytosol] + 0.004126 Sulfate [cytosol] + 0.28742 L-Arginine [cytosol] + 0.129799 CTP [cytosol] + 0.255712 L-Glutamine [cytosol] + 0.209684 L-Serine [cytosol] + 0.000223 TPP [cytosol] + 0.149336 L-Methionine [cytosol] + 0.140101 UTP [cytosol] + 0.004952 Ca2+ [cytosol] + 0.055234 L-Tryptophan [cytosol] + 0.180021 L-Phenylalanine [cytosol] + 0.133993 L-Tyrosine [cytosol] + 3.1e-05 Malonyl-CoA [cytosol] + 9.8e-05 Succinyl-CoA [cytosol] + 0.088988 L-Cysteine [cytosol] + 0.000223 Tetrahydrofolate [cytosol] + 2e-06 btn [cytosol] + 0.437778 L-Leucine [cytosol] + 0.024805 dATP [cytosol] + 0.03327 Putrescine [cytosol] + 0.092056 L-Histidine [cytosol] + 0.000223 5-10-Methylenetetrahydrofolate [cytosol] + 0.214798 L-Proline [cytosol] + 0.234232 L-Asparagine [cytosol] + 2.4e-05 Co2+ [cytosol] + 0.154187 glycogen [cytosol] + 0.411184 L-Valine [cytosol] + 0.246506 L-Threonine [cytosol] + 0.000223 adocbl [cytosol] + 0.000223 10-Formyltetrahydrofolate [cytosol] + 0.18569 K+ [cytosol] + 0.000223 chor [cytosol] + 0.000223 Riboflavin [cytosol] + 0.025612 dGTP [cytosol] + 0.000307 ni2 [cytosol] + 0.008253 Mg [cytosol] + 0.006744 Spermidine [cytosol] + 0.000223 QH2 [cytosol] + 0.282306 L-Isoleucine [cytosol] + 0.000223 5mthf [cytosol] + 0.025612 dCTP [cytosol] + 0.024805 TTP [cytosol] + 0.004952 cl [cytosol] + 0.000223 Siroheme [cytosol] + 0.012379 NH3 [cytosol] + 5.5e-05 udcpdp [cytosol] + 0.000223 Menaquinol [cytosol] + 7e-06 Molybdate [cytosol] + 0.000116 Bis-molybdopterin guanine dinucleotide [cytosol] + 0.002944 clpn160 [periplasm] + 0.00229 clpn161 [periplasm] + 0.00118 clpn181 [periplasm] + 0.008151 colipa [extracellular space] + 0.000674 cu2 [cytosol] + 0.000223 Enterochelin [cytosol] + 0.007428 fe3 [cytosol] + 0.000223 Heme O C49H56FeN4O5 [cytosol] + 3e-06 Lipoate (protein bound) [cytosol] + 7e-06 Molybdopterin cytosine dinucleotide [cytosol] + 7e-06 Molybdopterin guanine dinucleotide [cytosol] + 0.001345 murein3p3p [periplasm] + 0.000605 murein3px4p [periplasm] + 0.005381 murein4p4p [periplasm] + 0.005448 murein4px4p [periplasm] + 0.000673 murein4px4px4p [periplasm] + 0.012366 Phosphatidylethanolamine (dihexadecanoyl, n-C16:0) [cytosol] + 0.031798 pe160 [periplasm] + 0.009618 Phosphatidylethanolamine (dihexadec-9enoyl, n-C16:1) [cytosol] + 0.024732 pe161 [periplasm] + 0.004957 Phosphatidylethanolamine (dioctadec-11-enoyl, n-C18:1) [cytosol] + 0.012747 pe181 [periplasm] + 0.005707 Phosphatidylglycerol (dihexadecanoyl, n-C16:0) [cytosol] + 0.004892 pg160 [periplasm] + 0.004439 Phosphatidylglycerol (dihexadec-9-enoyl, n-C16:1) [cytosol] + 0.003805 pg161 [periplasm] + 0.002288 Phosphatidylglycerol (dioctadec-11-enoyl, n-C18:1) [cytosol] + 0.001961 pg181 [periplasm] => 53.95 ADP [cytosol] + 53.9459 Phosphate [cytosol] + 0.749831 PPi [cytosol] + 53.95 H+ [cytosol]